AGORA2 Escherichia coli EC4436: Glutathione metabolism
Organism: Escherichia coli EC4436
12 reactions and 24 genes.

1. Alanyl Aminopeptidase (Cys-Gly) (AMPTASECG), EC 3.4.11.1, 3.4.11.2, 3.4.11.23, 3.4.13.-, 3.4.13.18
   L-cysteinylglycine + H2O -> L-cysteine + Glycine  (cytosol)
   Genes: (WP_001018194.1 or ECEC4436_RS24445) or ECEC4436_RS01115 or ECEC4436_RS10565 or ECEC4436_RS20410 or ECEC4436_RS23950 or (ECEC4436_RS29035 or ECEC4436_RS29030) or (WP_000133587.1 or ECEC4436_RS09915) or (ECEC4436_RS29035 or ECEC4436_RS29030 or ECEC4436_RS00885)

2. Gamma-Glutamylcysteine Synthetase (GLUCYS), EC 6.3.2.2
   ATP + L-cysteine + L-glutamate -> ADP + gamma-L-Glutamyl-L-cysteine + H+ + phosphate  (cytosol)
   Genes: ECEC4436_RS09255 or WP_000611787.1

3. Glutathione Synthetase (GTHS), EC 6.3.2.3
   ATP + gamma-L-Glutamyl-L-cysteine + Glycine -> ADP + Reduced glutathione + H+ + phosphate  (cytosol)
   Genes: ECEC4436_RS07925 or WP_000593272.1

4. Glutathione: 15-HPETE oxidoreductase (GOR)
   15(S)-HPETE(1-) + 2 Reduced glutathione <-> Oxidized glutathione + H2O + (15S)-15-Hydroxy-5,8,11-cis-13-trans-eicosatetraenoate  (cytosol)
   Genes: WP_001154193.1 or ECEC4436_RS14815

5. glutathione disulfide reductase (GTHRD), EC 1.8.1.7
   2 Reduced glutathione + NADP+ <-> Oxidized glutathione + H+ + NADPH  (cytosol)
   Genes: ECEC4436_RS05200

6. Glutathione Peroxidase (GTHP), EC 1.11.1.9
   2 Reduced glutathione + Hydrogen peroxide -> Oxidized glutathione + 2 H2O  (cytosol)
   Genes: (WP_001154193.1 or ECEC4436_RS14815) or (ECEC4436_RS14815 or WP_001154193.1)

7. Glutathione:poly(4-glutamyl-cysteinyl)glycine 4-glutamylcysteinyltransferase (PGCGGCT)
   (gamma-Glutamylcysteine)n-glycine + Reduced glutathione <-> [Glu(-Cys)]n+1-Gly + Glycine  (cytosol)
   Genes: WP_000595063.1

8. 5-Oxoproline Amidohydrolase (ATP-Hydrolysing) (Ir) (OPAHir), EC 3.5.2.9
   5-oxoprolinate + ATP + 2 H2O -> ADP + L-glutamate + H+ + phosphate  (cytosol)
   Genes: ECEC4436_RS07970 or WP_000105566.1

9. (5-Glutamyl)-peptide:amino-acid 5-glutamyltransferase (5GLUP5T1), EC 2.3.2.2
   L-3-Cyanoalanine + L-glutamate + H+ <-> gamma-Glutamyl-beta-cyanoalanine + H2O  (cytosol)
   Genes: ECEC4436_RS05585

10. (5-Glutamyl)-peptide:amino-acid 5-glutamyltransferase (5GLUP5T2), EC 2.3.2.2
   L-3-Cyanoalanine + L-glutamate + 2 H+ -> gamma-Glutamyl-3-aminopropiononitrile + CO2 + H2O  (cytosol)
   Genes: ECEC4436_RS05585

11. Gamma-glutamyltransferase (GGTA), EC 2.3.2.2
   L-cysteinylglycine + L-glutamate -> Reduced glutathione + H2O  (cytosol)
   Genes: ECEC4436_RS05585

12. trypanothione:hydroperoxide oxidoreductase (TPTHOR)
   N1,N8-Bis(glutathionyl)spermidine + Hydroperoxide <-> H2O + ROH + Trypanothione disulfide  (cytosol)
   Genes: WP_000152320.1 or WP_001068682.1